# Gluconeogenesis from L-Malic Acid (SMP0399029)

Organism: Burkholderia cepacia GG4
Category: Metabolite Pathway / Metabolic
Propagated by homology from SMP0000839

## Description
Gluconeogenesis from L-malic acid starts from the introduction of L-malic acid into cytoplasm either through a C4 dicarboxylate / orotate:H+ symporter or a dicarboxylate transporter (succinic acid antiporter). L-malic acid is then metabolized through 3 possible ways: NAD driven malate dehydrogenase resulting in oxalacetic acid, NADP driven malate dehydrogenase B resulting pyruvic acid or malate dehydrogenase, NAD-requiring resulting in pyruvic acid. Oxalacetic acid is processed by phosphoenolpyruvate carboxykinase (ATP driven) while pyruvic acid is processed by phosphoenolpyruvate synthetase resulting in phosphoenolpyruvic acid. This compound is dehydrated by enolase resulting in an 2-phosphoglyceric acid which is then isomerized by 2,3-bisphosphoglycerate-independent phosphoglycerate mutase resulting in a 3-phosphoglyceric acid which is phosphorylated by an ATP driven phosphoglycerate kinase resulting in a glyceric acid 1,3-biphosphate. This compound undergoes an NADH driven glyceraldehyde 3-phosphate dehydrogenase reaction resulting in a D-Glyceraldehyde 3-phosphate which is first isomerized into dihydroxyacetone phosphate through an triosephosphate isomerase. D-glyceraldehyde 3-phosphate and Dihydroxyacetone phosphate react through a fructose biphosphate aldolase protein complex resulting in a fructose 1,6-biphosphate. Fructose 1,6-biphosphateis is metabolized by a fructose-1,6-bisphosphatase resulting in a Beta-D-fructofuranose 6-phosphate which is then isomerized into a Beta-D-glucose 6-phosphate through a glucose-6-phosphate isomerase.